A KEGG organism pathway
Organism: Psychrobacter sp. G (Prokaryotes > Bacteria > other Gammaproteobacteria > Psychrobacter)
Genes are placed on KEGG's reference pathway by orthology. The organism may not use every step.

Reaction sequence 1:
1) Pyruvate + Thiamin diphosphate => 2-(alpha-Hydroxyethyl)thiamine diphosphate. Pyruvate + Thiamin diphosphate <=> 2-(alpha-Hydroxyethyl)thiamine diphosphate + CO2 (R00014, EC 1.2.4.1). Catalysed by pyruvate dehydrogenase E1 component: aceE (PSYCG_05495).
2) 2-(alpha-Hydroxyethyl)thiamine diphosphate + Enzyme N6-(lipoyl)lysine <=> [Dihydrolipoyllysine-residue acetyltransferase] S-acetyldihydrolipoyllysine + Thiamin diphosphate (R03270, EC 1.2.4.1). Catalysed by pyruvate dehydrogenase E1 component: aceE.
3) [Dihydrolipoyllysine-residue acetyltransferase] S-acetyldihydrolipoyllysine => Acetyl-CoA + Enzyme N6-(dihydrolipoyl)lysine. Acetyl-CoA + Enzyme N6-(dihydrolipoyl)lysine <=> CoA + [Dihydrolipoyllysine-residue acetyltransferase] S-acetyldihydrolipoyllysine (R02569, EC 2.3.1.12). Catalysed by pyruvate dehydrogenase E2 component (dihydrolipoyllysine-residue acetyltransferase): PSYCG_05500.
* Alternative to steps 1-3: Pyruvate => Acetyl-CoA. Pyruvate + CoA + NAD+ <=> Acetyl-CoA + CO2 + NADH + H+ (R00209, EC 1.2.1.104). Catalysed by pyruvate dehydrogenase E1 component: aceE; dihydrolipoyl dehydrogenase: PSYCG_00770, PSYCG_04350; pyruvate dehydrogenase E2 component (dihydrolipoyllysine-residue acetyltransferase): PSYCG_05500.
4) Enzyme N6-(dihydrolipoyl)lysine <=> Enzyme N6-(lipoyl)lysine. Enzyme N6-(dihydrolipoyl)lysine + NAD+ <=> Enzyme N6-(lipoyl)lysine + NADH + H+ (R07618, EC 1.8.1.4). Catalysed by dihydrolipoyl dehydrogenase: PSYCG_00770, PSYCG_04350.

Reaction sequence 2:
1) Octanoyl-[acp] => [Lipoyl-carrier protein E2]-N6-octanoyl-L-lysine. Octanoyl-[acp] + Lipoyl-carrier protein E2 <=> [Lipoyl-carrier protein E2]-N6-octanoyl-L-lysine + Acyl-carrier protein (R12427, EC 2.3.1.181). Catalysed by lipoyl(octanoyl) transferase: PSYCG_05670.
2) [Lipoyl-carrier protein E2]-N6-octanoyl-L-lysine => Enzyme N6-(dihydrolipoyl)lysine. [Lipoyl-carrier protein E2]-N6-octanoyl-L-lysine + [Fe-S] cluster scaffold protein carrying a [4Fe-4S]2+ cluster + 2 S-Adenosyl-L-methionine + 2 Reduced [2Fe-2S] ferredoxin + 8 H+ <=> Enzyme N6-(dihydrolipoyl)lysine + [Fe-S] cluster scaffold protein + 2 Hydrogen sulfide + 4 Fe2+ + 2 L-Methionine + 2 5'-Deoxyadenosine + 2 Oxidized [2Fe-2S] ferredoxin (R12423, EC 2.8.1.8). Catalysed by lipoyl synthase: PSYCG_04230.
3) From the substrate of step 1: Octanoyl-[acp] => [Glycine cleavage system H]-N6-octanoyl-L-lysine. Octanoyl-[acp] + Glycine cleavage system H <=> [Glycine cleavage system H]-N6-octanoyl-L-lysine + Acyl-carrier protein (R12428, EC 2.3.1.181). Catalysed by lipoyl(octanoyl) transferase: PSYCG_05670.
4) [Glycine cleavage system H]-N6-octanoyl-L-lysine => Dihydrolipoylprotein. [Glycine cleavage system H]-N6-octanoyl-L-lysine + [Fe-S] cluster scaffold protein carrying a [4Fe-4S]2+ cluster + 2 S-Adenosyl-L-methionine + 2 Reduced [2Fe-2S] ferredoxin + 8 H+ <=> Dihydrolipoylprotein + [Fe-S] cluster scaffold protein + 2 Hydrogen sulfide + 4 Fe2+ + 2 L-Methionine + 2 5'-Deoxyadenosine + 2 Oxidized [2Fe-2S] ferredoxin (R12424, EC 2.8.1.8). Catalysed by lipoyl synthase: PSYCG_04230.

Reaction sequence 3:
1) Glycine + Lipoylprotein <=> [Protein]-S8-aminomethyldihydrolipoyllysine + CO2 (R03425, EC 1.4.4.2). Catalysed by glycine cleavage system P protein (glycine dehydrogenase): PSYCG_04500.
2) [Protein]-S8-aminomethyldihydrolipoyllysine + Tetrahydrofolate <=> Dihydrolipoylprotein + 5,10-Methylenetetrahydrofolate + Ammonia (R04125, EC 2.1.2.10). Catalysed by glycine cleavage system T protein (aminomethyltransferase): gcvT (PSYCG_04515).
3) Dihydrolipoylprotein <=> Lipoylprotein. Dihydrolipoylprotein + NAD+ <=> Lipoylprotein + NADH + H+ (R03815, EC 1.8.1.4). Catalysed by dihydrolipoyl dehydrogenase: PSYCG_00770, PSYCG_04350.
4) From the substrate of step 2: Glycine + Tetrahydrofolate => Ammonia + 5,10-Methylenetetrahydrofolate. Glycine + Tetrahydrofolate + NAD+ <=> 5,10-Methylenetetrahydrofolate + Ammonia + CO2 + NADH + H+ (R01221, EC 1.4.1.27). Catalysed by glycine cleavage system P protein (glycine dehydrogenase): PSYCG_04500; dihydrolipoyl dehydrogenase: PSYCG_00770, PSYCG_04350; glycine cleavage system T protein (aminomethyltransferase): gcvT; glycine cleavage system H protein: PSYCG_04510.

Further reactions:
* 2-Oxoglutarate + Thiamin diphosphate => 3-Carboxy-1-hydroxypropyl-ThPP. 2-Oxoglutarate + Thiamin diphosphate <=> 3-Carboxy-1-hydroxypropyl-ThPP + CO2 (R00621, EC 1.2.4.2). Catalysed by 2-oxoglutarate dehydrogenase E1 component: PSYCG_00760.
* 3-Carboxy-1-hydroxypropyl-ThPP + Enzyme N6-(lipoyl)lysine <=> [Dihydrolipoyllysine-residue succinyltransferase] S-succinyldihydrolipoyllysine + Thiamin diphosphate (R03316, EC 1.2.4.2). Catalysed by 2-oxoglutarate dehydrogenase E1 component: PSYCG_00760.
* [Dihydrolipoyllysine-residue succinyltransferase] S-glutaryldihydrolipoyllysine => Enzyme N6-(dihydrolipoyl)lysine + Glutaryl-CoA. Glutaryl-CoA + Enzyme N6-(dihydrolipoyl)lysine <=> CoA + [Dihydrolipoyllysine-residue succinyltransferase] S-glutaryldihydrolipoyllysine (R02571, EC 2.3.1.61). Catalysed by 2-oxoglutarate dehydrogenase E2 component (dihydrolipoamide succinyltransferase): PSYCG_00765.
* [Dihydrolipoyllysine-residue succinyltransferase] S-succinyldihydrolipoyllysine => Succinyl-CoA + Enzyme N6-(dihydrolipoyl)lysine. Succinyl-CoA + Enzyme N6-(dihydrolipoyl)lysine <=> CoA + [Dihydrolipoyllysine-residue succinyltransferase] S-succinyldihydrolipoyllysine (R02570, EC 2.3.1.61). Catalysed by 2-oxoglutarate dehydrogenase E2 component (dihydrolipoamide succinyltransferase): PSYCG_00765.
* (R)-Lipoate => Lipoyl-AMP. ATP + (R)-Lipoate <=> Diphosphate + Lipoyl-AMP (R07770, EC 6.3.1.20). Catalysed by lipoate---protein ligase: lplA (PSYCG_01215).
* Octanoic acid => [Lipoyl-carrier protein E2]-N6-octanoyl-L-lysine. ATP + Octanoic acid + Lipoyl-carrier protein E2 <=> [Lipoyl-carrier protein E2]-N6-octanoyl-L-lysine + AMP + Diphosphate (R12429, EC 6.3.1.20). Catalysed by lipoate---protein ligase: lplA.
* (R)-Lipoate => Lipoylprotein. ATP + (R)-Lipoate + Glycine cleavage system H <=> Lipoylprotein + AMP + Diphosphate (R12433, EC 6.3.1.20). Catalysed by lipoate---protein ligase: lplA.
* Dihydrolipoate => Dihydrolipoyl-AMP. ATP + Dihydrolipoate <=> Dihydrolipoyl-AMP + Diphosphate (R12434). Catalysed by lipoate---protein ligase: lplA.
* (R)-Lipoate => Enzyme N6-(lipoyl)lysine. ATP + (R)-Lipoate + Lipoyl-carrier protein E2 <=> Enzyme N6-(lipoyl)lysine + AMP + Diphosphate (R12449, EC 6.3.1.20). Catalysed by lipoate---protein ligase: lplA.

Name of this pathway: Lipoic acid metabolism - Psychrobacter sp. G
KEGG pathway pso00785
Class: Metabolism > Metabolism of cofactors and vitamins

Modules complete in this genome:
* Glycine cleavage system (M00621)
* Pyruvate oxidation, pyruvate => acetyl-CoA (M00307)
* Lipoic acid biosynthesis, plants and bacteria, octanoyl-ACP => dihydrolipoyl-E2/H (M00881)
